A KEGG organism pathway
Organism: Listeria monocytogenes SLCC2540 (serotype 3b) (Prokaryotes > Bacteria > Bacilli > Listeria)
The steps and any description are KEGG's general ones. This genome's genes are matched to them by orthology.

Reactions:
  L-Tyrosine => L-Tyrosyl-tRNA(Tyr). ATP + L-Tyrosine + tRNA(Tyr) <=> AMP + Diphosphate + L-Tyrosyl-tRNA(Tyr) (R02918, EC 6.1.1.1). Catalysed by tyrosyl-tRNA synthetase: tyrS (LMOSLCC2540_1677).
  L-Alanine => L-Alanyl-tRNA. ATP + L-Alanine + tRNA(Ala) <=> AMP + Diphosphate + L-Alanyl-tRNA (R03038, EC 6.1.1.7). Catalysed by alanyl-tRNA synthetase: alaS (LMOSLCC2540_1583).
  L-Arginine => L-Arginyl-tRNA(Arg). ATP + L-Arginine + tRNA(Arg) <=> AMP + Diphosphate + L-Arginyl-tRNA(Arg) (R03646, EC 6.1.1.19). Catalysed by arginyl-tRNA synthetase: argS (LMOSLCC2540_2595).
  L-Asparagine => L-Asparaginyl-tRNA(Asn). ATP + L-Asparagine + tRNA(Asn) <=> AMP + Diphosphate + L-Asparaginyl-tRNA(Asn) (R03648, EC 6.1.1.22). Catalysed by asparaginyl-tRNA synthetase: asnS (LMOSLCC2540_1977).
  L-Asparaginyl-tRNA(Asn) => L-Aspartyl-tRNA(Asn). L-Asparaginyl-tRNA(Asn) + L-Glutamate + Orthophosphate + ADP <=> L-Aspartyl-tRNA(Asn) + L-Glutamine + ATP + H2O (R04212, EC 6.3.5.6). Catalysed by aspartyl-tRNA(Asn)/glutamyl-tRNA(Gln) amidotransferase subunit A: gatA (LMOSLCC2540_1835); aspartyl-tRNA(Asn)/glutamyl-tRNA(Gln) amidotransferase subunit B: gatB (LMOSLCC2540_1834); aspartyl-tRNA(Asn)/glutamyl-tRNA(Gln) amidotransferase subunit C: gatC (LMOSLCC2540_1836).
  L-Cysteine => L-Cysteinyl-tRNA(Cys). ATP + L-Cysteine + tRNA(Cys) <=> AMP + Diphosphate + L-Cysteinyl-tRNA(Cys) (R03650, EC 6.1.1.16). Catalysed by cysteinyl-tRNA synthetase: cysS (LMOSLCC2540_0245).
  L-Glutamate => L-Glutamyl-tRNA(Gln). ATP + L-Glutamate + tRNA(Gln) <=> AMP + Diphosphate + L-Glutamyl-tRNA(Gln) (R03651, EC 6.1.1.24). Catalysed by nondiscriminating glutamyl-tRNA synthetase: gltX (LMOSLCC2540_0243).
  Glutaminyl-tRNA => L-Glutamyl-tRNA(Gln). Glutaminyl-tRNA + L-Glutamate + Orthophosphate + ADP <=> L-Glutamyl-tRNA(Gln) + L-Glutamine + ATP + H2O (R03905, EC 6.3.5.7). Catalysed by aspartyl-tRNA(Asn)/glutamyl-tRNA(Gln) amidotransferase subunit A: gatA; aspartyl-tRNA(Asn)/glutamyl-tRNA(Gln) amidotransferase subunit B: gatB; aspartyl-tRNA(Asn)/glutamyl-tRNA(Gln) amidotransferase subunit C: gatC.
  Glycine => Glycyl-tRNA(Gly). ATP + Glycine + tRNA(Gly) <=> AMP + Diphosphate + Glycyl-tRNA(Gly) (R03654, EC 6.1.1.14). Catalysed by glycyl-tRNA synthetase alpha chain: glyQ (LMOSLCC2540_1538); glycyl-tRNA synthetase beta chain: glyS (LMOSLCC2540_1537).
  L-Histidine => L-Histidyl-tRNA(His). ATP + L-Histidine + tRNA(His) <=> AMP + Diphosphate + L-Histidyl-tRNA(His) (R03655, EC 6.1.1.21). Catalysed by histidyl-tRNA synthetase: hisS (LMOSLCC2540_1599).
  L-Isoleucine => L-Isoleucyl-tRNA(Ile). ATP + L-Isoleucine + tRNA(Ile) <=> AMP + Diphosphate + L-Isoleucyl-tRNA(Ile) (R03656, EC 6.1.1.5). Catalysed by isoleucyl-tRNA synthetase: ileS (LMOSLCC2540_2093).
  L-Leucine => L-Leucyl-tRNA. ATP + L-Leucine + tRNA(Leu) <=> AMP + Diphosphate + L-Leucyl-tRNA (R03657, EC 6.1.1.4). Catalysed by leucyl-tRNA synthetase: leuS (LMOSLCC2540_1743).
  L-Lysine => L-Lysyl-tRNA. ATP + L-Lysine + tRNA(Lys) <=> AMP + Diphosphate + L-Lysyl-tRNA (R03658, EC 6.1.1.6). Catalysed by lysyl-tRNA synthetase, class II: lysS (LMOSLCC2540_0234).
  L-Methionine => L-Methionyl-tRNA. ATP + L-Methionine + tRNA(Met) <=> AMP + Diphosphate + L-Methionyl-tRNA (R03659, EC 6.1.1.10). Catalysed by methionyl-tRNA synthetase: metS (LMOSLCC2540_0179).
  L-Methionyl-tRNA + 10-Formyltetrahydrofolate <=> Tetrahydrofolate + N-Formylmethionyl-tRNA (R03940, EC 2.1.2.9). Catalysed by methionyl-tRNA formyltransferase: fmt (LMOSLCC2540_1905).
  L-Phenylalanine => L-Phenylalanyl-tRNA(Phe). ATP + L-Phenylalanine + tRNA(Phe) <=> AMP + Diphosphate + L-Phenylalanyl-tRNA(Phe) (R03660, EC 6.1.1.20). Catalysed by phenylalanyl-tRNA synthetase alpha chain: pheS (LMOSLCC2540_1200); phenylalanyl-tRNA synthetase beta chain: pheT (LMOSLCC2540_1201).
  L-Proline => L-Prolyl-tRNA(Pro). ATP + L-Proline + tRNA(Pro) <=> AMP + Diphosphate + L-Prolyl-tRNA(Pro) (R03661, EC 6.1.1.15). Catalysed by prolyl-tRNA synthetase: proS (LMOSLCC2540_1369).
  L-Serine => L-Seryl-tRNA(Ser). ATP + L-Serine + tRNA(Ser) <=> AMP + Diphosphate + L-Seryl-tRNA(Ser) (R03662, EC 6.1.1.11). Catalysed by seryl-tRNA synthetase: serS (LMOSLCC2540_2800).
  L-Threonine => L-Threonyl-tRNA(Thr). ATP + L-Threonine + tRNA(Thr) <=> AMP + Diphosphate + L-Threonyl-tRNA(Thr) (R03663, EC 6.1.1.3). Catalysed by threonyl-tRNA synthetase: thrS (LMOSLCC2540_1639).
  L-Tryptophan => L-Tryptophanyl-tRNA(Trp). ATP + L-Tryptophan + tRNA(Trp) <=> AMP + Diphosphate + L-Tryptophanyl-tRNA(Trp) (R03664, EC 6.1.1.2). Catalysed by tryptophanyl-tRNA synthetase: trpS (LMOSLCC2540_2297).
  L-Valine => L-Valyl-tRNA(Val). ATP + L-Valine + tRNA(Val) <=> AMP + Diphosphate + L-Valyl-tRNA(Val) (R03665, EC 6.1.1.9). Catalysed by valyl-tRNA synthetase: valS (LMOSLCC2540_1632).
  L-Aspartate => L-Aspartyl-tRNA(Asp). tRNA(Asp) + L-Aspartate + ATP <=> L-Aspartyl-tRNA(Asp) + Diphosphate + AMP (R05577, EC 6.1.1.12). Catalysed by aspartyl-tRNA synthetase: aspS (LMOSLCC2540_1598).
  L-Glutamate => L-Glutamyl-tRNA(Glu). tRNA(Glu) + L-Glutamate + ATP <=> L-Glutamyl-tRNA(Glu) + Diphosphate + AMP (R05578, EC 6.1.1.24). Catalysed by nondiscriminating glutamyl-tRNA synthetase: gltX.
  L-Serine => L-Seryl-tRNA(Sec). ATP + L-Serine + tRNA(Sec) <=> AMP + Diphosphate + L-Seryl-tRNA(Sec) (R08218, EC 6.1.1.11). Catalysed by seryl-tRNA synthetase: serS.

Other genes on the map:
  tRNA-Ala_(TGC) (LMOSLCC2540tRNA10): tRNA-Ala [K14218]
  tRNA-Ala_(TGC) (LMOSLCC2540tRNA30): tRNA-Ala [K14218]
  tRNA-Ala_(TGC) (LMOSLCC2540tRNA60): tRNA-Ala [K14218]
  tRNA-Ala_(TGC) (LMOSLCC2540tRNA65): tRNA-Ala [K14218]
  tRNA-Arg_(ACG) (LMOSLCC2540tRNA08): tRNA-Arg [K14219]
  tRNA-Arg_(TCT) (LMOSLCC2540tRNA17): tRNA-Arg [K14219]
  tRNA-Arg_(ACG) (LMOSLCC2540tRNA32): tRNA-Arg [K14219]
  tRNA-Arg_(CCT) (LMOSLCC2540tRNA39): tRNA-Arg [K14219]
  tRNA-Arg_(CCG) (LMOSLCC2540tRNA62): tRNA-Arg [K14219]
  tRNA-Asn_(GTT) (LMOSLCC2540tRNA12): tRNA-Asn [K14220]
  tRNA-Asn_(GTT) (LMOSLCC2540tRNA20): tRNA-Asn [K14220]
  tRNA-Asn_(GTT) (LMOSLCC2540tRNA59): tRNA-Asn [K14220]
  tRNA-Asn_(GTT) (LMOSLCC2540tRNA64): tRNA-Asn [K14220]
  tRNA-Asp_(GTC) (LMOSLCC2540tRNA15): tRNA-Asp [K14221]
  tRNA-Asp_(GTC) (LMOSLCC2540tRNA25): tRNA-Asp [K14221]
  tRNA-Asp_(GTC) (LMOSLCC2540tRNA54): tRNA-Asp [K14221]
  tRNA-Cys_(GCA) (LMOSLCC2540tRNA47): tRNA-Cys [K14222]
  tRNA-Gln_(TTG) (LMOSLCC2540tRNA44): tRNA-Gln [K14223]
  tRNA-Gln_(TTG) (LMOSLCC2540tRNA49): tRNA-Gln [K14223]
  tRNA-Glu_(TTC) (LMOSLCC2540tRNA14): tRNA-Glu [K14224]
  tRNA-Glu_(TTC) (LMOSLCC2540tRNA18): tRNA-Glu [K14224]
  tRNA-Glu_(TTC) (LMOSLCC2540tRNA41): tRNA-Glu [K14224]
  tRNA-Glu_(TTC) (LMOSLCC2540tRNA57): tRNA-Glu [K14224]
  tRNA-Gly_(GCC) (LMOSLCC2540tRNA06): tRNA-Gly [K14225]
  tRNA-Gly_(TCC) (LMOSLCC2540tRNA16): tRNA-Gly [K14225]
  tRNA-Gly_(TCC) (LMOSLCC2540tRNA22): tRNA-Gly [K14225]
  tRNA-Gly_(GCC) (LMOSLCC2540tRNA34): tRNA-Gly [K14225]
  tRNA-Gly_(GCC) (LMOSLCC2540tRNA48): tRNA-Gly [K14225]
  tRNA-His_(GTG) (LMOSLCC2540tRNA23): tRNA-His [K14226]
  tRNA-His_(GTG) (LMOSLCC2540tRNA50): tRNA-His [K14226]
  tRNA-Ile_(GAT) (LMOSLCC2540tRNA21): tRNA-Ile [K14227]
  tRNA-Ile_(GAT) (LMOSLCC2540tRNA61): tRNA-Ile [K14227]
  tRNA-Ile_(GAT) (LMOSLCC2540tRNA66): tRNA-Ile [K14227]
  tRNA-Leu_(TAG) (LMOSLCC2540tRNA05): tRNA-Leu [K14228]
  tRNA-Leu_(TAA) (LMOSLCC2540tRNA07): tRNA-Leu [K14228]
  tRNA-Leu_(TAA) (LMOSLCC2540tRNA33): tRNA-Leu [K14228]
  tRNA-Leu_(TAG) (LMOSLCC2540tRNA35): tRNA-Leu [K14228]
  tRNA-Leu_(GAG) (LMOSLCC2540tRNA40): tRNA-Leu [K14228]
  tRNA-Leu_(CAA) (LMOSLCC2540tRNA46): tRNA-Leu [K14228]
  tRNA-Lys_(CTT) (LMOSLCC2540tRNA01): tRNA-Lys [K14229]
  tRNA-Lys_(TTT) (LMOSLCC2540tRNA04): tRNA-Lys [K14229]
  tRNA-Lys_(TTT) (LMOSLCC2540tRNA36): tRNA-Lys [K14229]
  tRNA-Lys_(TTT) (LMOSLCC2540tRNA45): tRNA-Lys [K14229]
  tRNA-Met_(CAT) (LMOSLCC2540tRNA26): tRNA-Met [K14230]
  tRNA-Met_(CAT) (LMOSLCC2540tRNA28): tRNA-Met [K14230]
  tRNA-Met_(CAT) (LMOSLCC2540tRNA29): tRNA-Met [K14230]
  tRNA-Met_(CAT) (LMOSLCC2540tRNA55): tRNA-Met [K14230]
  tRNA-Phe_(GAA) (LMOSLCC2540tRNA24): tRNA-Phe [K14231]
  tRNA-Phe_(GAA) (LMOSLCC2540tRNA53): tRNA-Phe [K14231]
  tRNA-Pro_(TGG) (LMOSLCC2540tRNA09): tRNA-Pro [K14232]
  tRNA-Pro_(TGG) (LMOSLCC2540tRNA31): tRNA-Pro [K14232]
  tRNA-Ser_(CGA) (LMOSLCC2540tRNA11): tRNA-Ser [K14233]
  tRNA-Ser_(GCT) (LMOSLCC2540tRNA13): tRNA-Ser [K14233]
  tRNA-Ser_(GCT) (LMOSLCC2540tRNA19): tRNA-Ser [K14233]
  tRNA-Ser_(TGA) (LMOSLCC2540tRNA27): tRNA-Ser [K14233]
  tRNA-Ser_(GGA) (LMOSLCC2540tRNA58): tRNA-Ser [K14233]
  tRNA-Thr_(TGT) (LMOSLCC2540tRNA03): tRNA-Thr [K14234]
  tRNA-Thr_(TGT) (LMOSLCC2540tRNA37): tRNA-Thr [K14234]
  tRNA-Thr_(CGT) (LMOSLCC2540tRNA42): tRNA-Thr [K14234]
  tRNA-Thr_(GGT) (LMOSLCC2540tRNA63): tRNA-Thr [K14234]
  tRNA-Trp_(CCA) (LMOSLCC2540tRNA51): tRNA-Trp [K14235]
  tRNA-Tyr_(GTA) (LMOSLCC2540tRNA43): tRNA-Tyr [K14236]
  tRNA-Tyr_(GTA) (LMOSLCC2540tRNA52): tRNA-Tyr [K14236]
  tRNA-Val_(TAC) (LMOSLCC2540tRNA02): tRNA-Val [K14237]
  tRNA-Val_(TAC) (LMOSLCC2540tRNA38): tRNA-Val [K14237]
  tRNA-Val_(TAC) (LMOSLCC2540tRNA56): tRNA-Val [K14237]
  tRNA-Val_(GAC) (LMOSLCC2540tRNA67): tRNA-Val [K14237]

Name of this pathway: Aminoacyl-tRNA biosynthesis - Listeria monocytogenes SLCC2540 (serotype 3b)
KEGG pathway lmot00970
Class: Genetic Information Processing > Translation
